One subsystem of The Consensus Genome-Scale Metabolic Model of Yeast (hongzhonglu/digital_cell_course), a genome-scale metabolic model of Saccharomyces cerevisiae S288C: 26 reactions.

1. 4-hydroxy-2-oxoglutarate transport
   4-hydroxy-2-oxoglutarate [cytoplasm] <-> 4-hydroxy-2-oxoglutarate [peroxisome]

2. acetylcarnitine transport
   O-acetylcarnitine [peroxisome] -> O-acetylcarnitine [cytoplasm]

3. AKG transporter, peroxisome
   2-oxoglutarate [cytoplasm] <-> 2-oxoglutarate [peroxisome]

4. aspartate-glutamate transporter
   L-aspartate [cytoplasm] + L-glutamate [peroxisome] <-> L-aspartate [peroxisome] + L-glutamate [cytoplasm]

5. carnitine transport
   (R)-carnitine [cytoplasm] -> (R)-carnitine [peroxisome]

6. carnitine-acetylcarnitine carrier
   (R)-carnitine [cytoplasm] + O-acetylcarnitine [peroxisome] -> (R)-carnitine [peroxisome] + O-acetylcarnitine [cytoplasm]

7. CO2 transport
   carbon dioxide [cytoplasm] <-> carbon dioxide [peroxisome]

8. coenzyme A transport
   coenzyme A [peroxisome] <-> coenzyme A [cytoplasm]

9. diphosphate transport
   diphosphate [cytoplasm] <-> diphosphate [peroxisome]

10. fatty acid transport
   octanoate [cytoplasm] <-> octanoate [peroxisome]

11. glyoxylate transport
   glyoxylate [cytoplasm] <-> glyoxylate [peroxisome]

12. H+ diffusion
   H+ [cytoplasm] <-> H+ [peroxisome]

13. L-erythro-4-hydroxyglutamate transport
   erythro-4-hydroxy-L-glutamic acid [cytoplasm] <-> erythro-4-hydroxy-L-glutamic acid [peroxisome]

14. NMN transport
   NMN [cytoplasm] <-> NMN [peroxisome]

15. O2 transport
   oxygen [cytoplasm] <-> oxygen [peroxisome]

16. oxidized thioredoxin transport
   TRX1 disulphide [cytoplasm] <-> TRX1 disulphide [peroxisome]

17. reduced thioredoxin transport
   TRX1 [cytoplasm] <-> TRX1 [peroxisome]

18. tyrosine transport
   L-tyrosine [cytoplasm] <-> L-tyrosine [peroxisome]

19. water diffusion
   H2O [cytoplasm] <-> H2O [peroxisome]

20. butyrate (n-C4:0) transport, cytoplasm-peroxisome
   butyrate [cytoplasm] <-> butyrate [peroxisome]

21. hexanoate (n-C6:0) transport, cytoplasm-peroxisome
   hexanoate [cytoplasm] <-> hexanoate [peroxisome]

22. 3-(4-hydroxyphenyl)pyruvate transport
   3-(4-hydroxyphenyl)pyruvate [cytoplasm] + H+ [cytoplasm] <-> 3-(4-hydroxyphenyl)pyruvate [peroxisome] + H+ [peroxisome]
   Note: added after Gapfilling (PR #185); seed:rxn09802; unknown transporter

23. propionate transport, cytosol
   propionate [peroxisome] <-> propionate [cytoplasm]
   Note: added for FA ester pathways (PR #190)

24. citrate/isocitrate antiport
   citrate [cytoplasm] + isocitrate [peroxisome] <-> citrate [peroxisome] + isocitrate [cytoplasm]

25. citrate/malate antiport
   (S)-malate [cytoplasm] + citrate [peroxisome] <-> (S)-malate [peroxisome] + citrate [cytoplasm]

26. malate/oxaloacetate shuttle
   (S)-malate [peroxisome] + oxaloacetate [cytoplasm] <-> (S)-malate [cytoplasm] + oxaloacetate [peroxisome]

Subsystem: Transport [c, p]